One subsystem of 28037.232 (emmamglass/Bacterial_Pathogens_GENRE_Database), a genome-scale metabolic model of Streptococcus mitis: 6 reactions and 6 genes.
The model file names no subsystems; reactions are grouped by the subsystem or pathway that their identifiers have in BiGG, VMH, KEGG or MetaCyc, so a group may be only a fragment of its pathway.
The model names genes by KEGG entries, such as sgw:D7D53_03565. These are probably homologs, not this organism's own genes.

1. D-Ribitol-5-phosphate:NADP+ 2-oxidoreductase, EC 1.1.1.137, 1.1.1.405
   Ribitol 5-phosphate + NADP ⇌ D-Ribulose5-phosphate + NADPH + H+  (cytosol)
   Genes: sgw:D7D53_03565

2. 3-dehydro-L-gulonate-6-phosphate carboxy-lyase, EC 4.1.1.85
   3-keto-L-gulonate-6-phosphate + H+ → L-Xylulose 5-phosphate + CO2  (cytosol)
   Genes: spx:SPG_1949

3. Ribulose Phosphate 3 Epimerase, EC 5.-.-.-, 5.1.3.1, 5.1.3.22
   L-ribulose-5-phosphate ⇌ L-Xylulose 5-phosphate  (cytosol)
   Genes: smb:smi_0223

4. L-ribulose-5-phosphate 4-epimerase, EC 5.1.3.4
   L-ribulose-5-phosphate ⇌ D-Xylulose5-phosphate  (cytosol)
   Genes: smb:smi_0224

5. CTP:D-ribitol-5-phosphate cytidylyltransferase, EC 2.7.7.40
   CTP + Ribitol 5-phosphate ⇌ CDP-ribitol + PPi  (cytosol)
   Genes: std:SPPN_06315

6. GALU, EC 2.7.7.9
   UTP + Glucose-1-phosphate ⇌ PPi + UDP-glucose  (cytosol)
   Genes: std:SPPN_10615

Subsystem: Pentose and glucuronate interconversions